Riboflavin metabolism in Arabidopsis thaliana
Subsystem of manualGapfilling (sysbiolux/ISB705MetabolicNetworkModeling), a genome-scale metabolic model of Arabidopsis thaliana. It holds 8 reactions and 8 genes.

- D-Ribulose 5-phosphate → 3,4-Dihydroxy-2-butanone 4-phosphate + Formate in the unknownCompartment3. riboflavin biosynthesis protein, putative, encoded by RIBA2 or RIBA3. GENE_LIST: AT2G22450 AT5G59750
Gene Name:
Enzyme Name: riboflavin biosynthesis protein, putative
EC: 3.5.4.25
- 3,4-Dihydroxy-2-butanone 4-phosphate → 6,7-Dimethyl-8-(1-D-ribityl)lumazine + 2 H2O_c + Orthophosphate_c in the unknownCompartment3. 6,7-Dimethyl-8-(1-D-ribityl)lumazine:6,7-dimethyl-8-(1-D-ribityl), encoded by COS1. GENE_LIST: AT2G44050
Gene Name:
Enzyme Name:
EC:
- 2 6,7-Dimethyl-8-(1-D-ribityl)lumazine → Riboflavin_c in the unknownCompartment3. lumazine-binding family protein, encoded by AT2G20690. GENE_LIST: AT2G20690
Gene Name:
Enzyme Name: lumazine-binding family protein
EC: 2.5.1.9
- ATP_c + Riboflavin_c → ADP_c + FMN in the unknownCompartment3. riboflavin kinase/FAD synthetase family protein, encoded by FMN/FHY. GENE_LIST: AT4G21470
Gene Name:
Enzyme Name: riboflavin kinase/FAD synthetase family protein
EC: 2.7.1.26
- FMN + H2O_c → Orthophosphate_c + Riboflavin_c in the unknownCompartment3. purple acid phosphatase, putative, encoded by PAP3. GENE_LIST: AT1G14700
Gene Name:
Enzyme Name: purple acid phosphatase, putative
EC: 3.1.3.2
- GTP_c + 3 H2O_c → 2,5-Diamino-6-hydroxy-4-(5'-phosphoribosylamino)pyrimidine + Formate + Pyrophosphate_c in the unknownCompartment3. riboflavin biosynthesis protein, putative, encoded by RIBA2 or RIBA3. GENE_LIST: AT2G22450 AT5G59750
Gene Name:
Enzyme Name: riboflavin biosynthesis protein, putative
EC: 3.5.4.25
- 2,5-Diamino-6-hydroxy-4-(5'-phosphoribosylamino)pyrimidine + H2O_c → 5-Amino-6-(5'-phosphoribosylamino)uracil + NH3_c in the unknownCompartment3. cytidine/deoxycytidylate deaminase family protein, encoded by PHS1 or PyrD. GENE_LIST: AT3G47390 AT4G20960
Gene Name:
Enzyme Name: cytidine/deoxycytidylate deaminase family protein
EC: 1.1.1.193
- 5-Amino-6-(5'-phosphoribosylamino)uracil + H+_c + NADPH → 5-Amino-6-(5'-phosphoribitylamino)uracil + NADP+ in the unknownCompartment3. cytidine/deoxycytidylate deaminase family protein, encoded by PHS1 or PyrD. GENE_LIST: AT3G47390 AT4G20960
Gene Name:
Enzyme Name: cytidine/deoxycytidylate deaminase family protein
EC: 1.1.1.193

Genes: AT2G20690, RIBA2, RIBA3, PAP3, FMN/FHY, PHS1, PyrD, COS1